One subsystem of iCN718 strain model 470.1405, a genome-scale metabolic model of Acinetobacter baumannii strain 470.1405: 8 reactions and 10 genes.

- L-Alanine + ATP C10H12N5O13P3 + TRNA(Ala) <=> L-Alanyl-tRNA(Ala) + AMP C10H12N5O7P + Diphosphate in the cytosol. Alanyl-tRNA synthetase (EC 6.1.1.7), encoded by ABAYE2595.
- D-Aspartate <=> L-Aspartate in the cytosol. Aspartate racemase (EC 5.1.1.13), encoded by ABAYE1354.
- 2-Oxoglutarate + L-Aspartate <=> L-Glutamate + Oxaloacetate in the cytosol. Aspartate transaminase (EC 2.6.1.1), encoded by ABAYE0951.
- L-Aspartyl-tRNA(Asn) + ATP C10H12N5O13P3 + L-Glutamine + H2O <=> ADP C10H12N5O10P2 + L-Asparaginyl-tRNA(Asn) + L-Glutamate + H+ + Phosphate in the cytosol. Aspartyl-tRNA(Asn) amidotransferase (EC 6.3.5.6), encoded by gatB [ABAYE0697] and ABAYE0698 and ABAYE0699.
- L-Aspartate + ATP C10H12N5O13P3 + TRNA(Asp) => AMP C10H12N5O7P + L-Aspartyl-tRNA(Asp) + Diphosphate in the cytosol. Aspartyl-tRNA synthetase (EC 6.1.1.12, 6.1.1.23), encoded by ABAYE0588.
- L-Aspartate + ATP C10H12N5O13P3 + L-Glutamine + H2O => AMP C10H12N5O7P + L-Asparagine + L-Glutamate + H+ + Diphosphate in the cytosol. Asparagine synthase (glutamine-hydrolysing) (EC 6.3.5.4), no gene assigned.
- L-Asparagine + H2O => L-Aspartate + Ammonium in the cytosol. L-asparaginase (EC 3.5.1.1, 3.5.1.38, 3.5.5.4), encoded by ABAYE3351 or ABAYE2188.
- L-Carnosine + H2O => Beta-Alanine + L-Histidine in the cytosol. Nalpha-(beta-alanyl)-L-histidine hydrolase IR, encoded by ABAYE1209.

Genes: ABAYE0951, ABAYE0588, ABAYE2595, ABAYE3351, ABAYE2188, ABAYE1354, gatB, ABAYE0698, ABAYE0699, ABAYE1209

Subsystem: Alanine and aspartate metabolism